Path2Models BMID000000141491: Butanoate metabolism
Organism: Herminiimonas arsenicoxydans
26 reactions and 42 genes.
The model assigns no subsystems; reactions are grouped by the KEGG pathway of their KEGG reaction, so a group may be only a fragment of its pathway. Arrows are two-way because the pipeline did not curate directions.

reaction | equation | compartment | EC | gene rule | PMID
MNXR54960_i: Butanoyl-CoA:oxygen 2-oxidoreductase | H(+) + crotonoyl-CoA(4-) + FADH2 <=> H(+) + butanoyl-CoA + FAD | intracellular | 1.3.3.6, 1.3.8.1, 1.3.8.7, 1.3.99.-, 1.3.99.2, 1.3.99.3 | HEAR0621 or HEAR2838 | -
MNXR410_i: Butanoyl-CoA:(acceptor) 2,3-oxidoreductase | H(+) + NADH(2-) + crotonoyl-CoA(4-) <=> butanoyl-CoA + NAD(+) | intracellular | 1.3.1.44, 1.3.8.1, 1.3.99.2 | HEAR0621 or HEAR2838 | -
MNXR980_i: Butanoyl-CoA:acetate CoA-transferase | acetyl-CoA(4-) + butyrate <=> butanoyl-CoA + acetate | intracellular | 2.8.3.8 | MetaCyc_GJCA_1743_MONOMER | -
MNXR6304_i: butanal:NADP+ oxidoreductase (CoA-acylating) | H(+) + butanoyl-CoA + NADPH <=> butanal + CoA + NADP(+) | intracellular | 1.2.1.10, 1.2.1.57 | - | -
MNXR15352_i: R03544 | H(+) + NADH(2-) + butanal <=> butan-1-ol + NAD(+) | intracellular | 1.1.1.- | HEAR1122 | -
MNXR5472_i: R03545 | H(+) + butanal + NADPH <=> butan-1-ol + NADP(+) | intracellular | 1.1.1.- | HEAR1122 | -
MNXR4910_i: Succinate-semialdehyde:NADP+ oxidoreductase | 2 H(+) + succinate(2-) + NADPH <=> 4-oxobutanoate + H2O + NADP(+) | intracellular | 1.2.1.16, 1.2.1.79 | HEAR2670 or MetaCyc_GJCA_2571_MONOMER | -
MNXR11014_i: (R)-3-Hydroxybutanoyl-CoA:NADP+ oxidoreductase | H(+) + acetoacetyl-CoA(4-) + NADPH <=> (R)-3-hydroxybutanoyl-CoA(4-) + NADP(+) | intracellular | 1.1.1.36 | HEAR0578 or HEAR2345 | -
MNXR36007_i: R04254 | CoA + poly(3-hydroxybutyrate) <=> (R)-3-hydroxybutanoyl-CoA(4-) | intracellular | 2.3.1.- | HEAR1923 or HEAR2340 | -
MNXR154_i: (3R)-3-Hydroxybutanoyl-CoA hydro-lyase | H2O + crotonoyl-CoA(4-) <=> (R)-3-hydroxybutanoyl-CoA(4-) | intracellular | 1.1.1.36, 4.2.1.55 | MetaCyc_GJCA_201_MONOMER | -
MNXR5688_i: (S)-3-Hydroxybutanoyl-CoA:NADP+ oxidoreductase | H(+) + acetoacetyl-CoA(4-) + NADPH <=> (S)-3-hydroxybutanoyl-CoA(4-) + NADP(+) | intracellular | 1.1.1.157, 1.1.1.35 | HEAR2837 | -
MNXR2899_i: (S)-3-Hydroxybutanoyl-CoA:NAD+ oxidoreductase | H(+) + NADH(2-) + acetoacetyl-CoA(4-) <=> (S)-3-hydroxybutanoyl-CoA(4-) + NAD(+) | intracellular | 1.1.1.157, 1.1.1.211, 1.1.1.35 | HEAR2837 | -
MNXR1863_i: (S)-3-Hydroxybutanoyl-CoA hydro-lyase | H2O + crotonoyl-CoA(4-) <=> (S)-3-hydroxybutanoyl-CoA(4-) | intracellular | 4.2.1.-, 4.2.1.116, 4.2.1.17, 4.2.1.55 | HEAR0207 | -
MNXR943_i: (R)-3-Hydroxybutanoate:NAD+ oxidoreductase | (R)-3-hydroxybutanoate + NAD(+) <=> H(+) + NADH(2-) + acetoacetate | intracellular | 1.1.1.30 | HEAR1805 or MetaCyc_GJCA_1742_MONOMER | -
MNXR2984_i: (S)-3-hydroxy-3-methylglutaryl-CoA acetoacetate-lyase (acetyl-CoA-forming) | acetoacetate + acetyl-CoA(4-) <=> (3S)-3-hydroxy-3-methylglutaryl-CoA(5-) | intracellular | 4.1.3.4 | HEAR0103 or MetaCyc_GJCA_100_MONOMER | -
MNXR3946_i: succinyl-CoA:acetoacetate CoA-transferase | acetoacetate + succinyl-CoA(5-) <=> acetoacetyl-CoA(4-) + succinate(2-) | intracellular | 2.8.3.5 | HEAR1806 or HEAR1807 | -
MNXR341_i: Acetyl-CoA:acetyl-CoA C-acetyltransferase | CoA + acetoacetyl-CoA(4-) <=> 2 acetyl-CoA(4-) | intracellular | 2.3.1.16, 2.3.1.9 | HEAR0577 | -
MNXR4175_i: Acetyl-CoA:formate C-acetyltransferase | CoA + pyruvate <=> acetyl-CoA(4-) + formate | intracellular | 1.97.1.4, 2.3.1.54 | HEAR0746 or HEAR0747 or HEAR0748 or HEAR1770 or HEAR3352 | -
MNXR56605_i: pyruvate:ferredoxin 2-oxidoreductase (CoA-acetylating) | H(+) + CO(2) + reduced ferredoxin + acetyl-CoA(4-) <=> CoA + oxidized ferredoxin + pyruvate | intracellular | 1.2.7.-, 1.2.7.1 | HEAR0746 or HEAR0747 or HEAR0748 or HEAR1770 or HEAR3352 | -
MNXR392_i: pyruvate:pyruvate acetaldehydetransferase (decarboxylating) | H(+) + 2 pyruvate <=> CO(2) + 2-acetyllactate | intracellular | 2.2.1.6, 4.1.3.18 | HEAR1237 or HEAR1238 or MetaCyc_GJCA_1193_MONOMER or MetaCyc_GJCA_1194_MONOMER | -
MNXR3382_i: (R)-Malate:NAD+ oxidoreductase (decarboxylating) | (R)-malate(2-) + NAD(+) <=> NADH(2-) + CO(2) + pyruvate | intracellular | 1.1.1.83 | HEAR3229 | -
MNXR4909_i: Succinate-semialdehyde:NAD+ oxidoreductase | 2 H(+) + NADH(2-) + succinate(2-) <=> 4-oxobutanoate + H2O + NAD(+) | intracellular | 1.2.1.16, 1.2.1.24 | HEAR2670 | -
MNXR30569_i: 4-aminobutanoate:2-oxoglutarate aminotransferase | 4-oxobutanoate + L-glutamate <=> 4-aminobutanoate + 2-oxoglutarate | intracellular | 2.6.1.19 | MetaCyc_GJCA_3269_MONOMER | -
MNXR35686_i: Succinate:ubiquinone oxidoreductase | succinate(2-) + Ubiquinone <=> Ubiquinol + fumarate(2-) | intracellular | 1.3.5.1 | HEAR1775 or HEAR1776 or HEAR1777 or HEAR1778 or HEAR3327 or HEAR3328 or HEAR3329 or HEAR3333 | -
MNXR3385_i: Maleate cis-trans-isomerase | fumarate(2-) <=> maleate(2-) | intracellular | 5.2.1.1 | HEAR1463 or MetaCyc_GJCA_1415_MONOMER | -
MNXR36153_i: R05118 | (R)-3-[(R)-3-hydroxybutanoyloxy]butanoate + Poly[(R)-3-hydroxybutanoate]x <=> H2O + poly(3-hydroxybutyrate) | intracellular | 3.1.1.75 | HEAR0801 | -

Genes: HEAR0621, HEAR2838, HEAR2837, HEAR0207, HEAR0577, HEAR0103, MetaCyc_GJCA_100_MONOMER, HEAR1805, MetaCyc_GJCA_1742_MONOMER, HEAR1806, HEAR1807, HEAR2670, MetaCyc_GJCA_2571_MONOMER, HEAR1237, HEAR1238, MetaCyc_GJCA_1193_MONOMER, MetaCyc_GJCA_1194_MONOMER, HEAR0578, HEAR2345, HEAR1923, HEAR2340, HEAR0801, HEAR1122, HEAR3229, HEAR1463, MetaCyc_GJCA_1415_MONOMER, HEAR0746, HEAR0747, HEAR0748, HEAR1770, HEAR3352, HEAR1775, HEAR1776, HEAR1777, HEAR1778, HEAR3327, HEAR3328, HEAR3329, HEAR3333, MetaCyc_GJCA_1743_MONOMER, MetaCyc_GJCA_201_MONOMER, MetaCyc_GJCA_3269_MONOMER